L-lysine degradation X in an organism or community that the file does not name
Subsystem of L_lactis_NZ9000 (DriesClose/Validation-PaRMMoSaHN), a genome-scale metabolic model of an organism or community that the file does not name. It holds 5 reactions and 2 genes.

1. 3-aminopropanal:NAD+ oxidoreductase, EC 1.2.1.3, 1.1.1.70
   2 H+ + NADH + beta-Alanine ⇌ H2O + NAD + 3-Aminopropanal  (cytosol)
   Genes: KDHFCO_12640

2. putrescine:2-oxoglutarate aminotransferase, EC 2.6.1.82
   2-Oxoglutarate + Putrescine → L-Glutamate + 4-Aminobutanal  (cytosol)
   Genes: KDHFCO_09125

3. 5-Aminopentanoate:2-oxoglutarate aminotransferase, EC 2.6.1.48
   2-Oxoglutarate + 5-Aminopentanoate ⇌ L-Glutamate + 5-Oxopentanoate  (cytosol)
   Genes: KDHFCO_09125

4. 4-aminobutanal:NAD+ 1-oxidoreductase, EC 1.2.1.3, 1.1.1.70
   H2O + NAD + 4-Aminobutanal → 2 H+ + NADH + GABA  (cytosol)
   Genes: KDHFCO_12640

5. rxn05118, EC 2.6.1.82
   4-Aminobutanal ⇌ H2O + 1-Pyrroline  (cytosol)
   Genes: KDHFCO_09125

Genes: KDHFCO_12640, KDHFCO_09125